A KEGG organism pathway
Organism: Pyrococcus furiosus COM1 (Prokaryotes > Archaea > Methanobacteriota > Pyrococcus)
Projected from a reference pathway through KEGG orthologs, so not all of it need apply to this organism.

## Reaction sequence 1
1) D-Fructose 6-phosphate <=> D-Mannose 6-phosphate. D-Mannose 6-phosphate <=> D-Fructose 6-phosphate (R00772, EC 5.3.1.8). Catalysed by mannose-1-phosphate guanylyltransferase / mannose-6-phosphate isomerase: PFC_02075.
2) D-Mannose 6-phosphate <=> D-Mannose 1-phosphate (R01818, EC 5.4.2.8). Catalysed by phosphomannomutase / phosphoglucomutase: PFC_02070.
3) D-Mannose 1-phosphate => GDP-mannose. GTP + D-Mannose 1-phosphate <=> Diphosphate + GDP-mannose (R00885, EC 2.7.7.13). Catalysed by mannose-1-phosphate guanylyltransferase: PFC_03550, PFC_09965; mannose-1-phosphate guanylyltransferase / mannose-6-phosphate isomerase: PFC_02075.

## Further reactions
* D-Fructose => D-Fructose 6-phosphate. ATP + D-Fructose <=> ADP + D-Fructose 6-phosphate (R00760, EC 2.7.1.4). Catalysed by fructokinase: PFC_09910, PFC_06525.
* D-Fructose 1,6-bisphosphate => D-Fructose 6-phosphate. D-Fructose 1,6-bisphosphate + H2O <=> D-Fructose 6-phosphate + Orthophosphate (R00762, EC 3.1.3.11). Catalysed by fructose 1,6-bisphosphate aldolase/phosphatase: PFC_02205.
* D-Fructose 1,6-bisphosphate <=> D-Glyceraldehyde 3-phosphate. D-Fructose 1,6-bisphosphate <=> Glycerone phosphate + D-Glyceraldehyde 3-phosphate (R01068, EC 4.1.2.13). Catalysed by fructose 1,6-bisphosphate aldolase/phosphatase: PFC_02205; fructose-bisphosphate aldolase, class I: PFC_08800.
* D-Glyceraldehyde 3-phosphate <=> Glycerone phosphate (R01015, EC 5.3.1.1). Catalysed by triosephosphate isomerase (TIM): PFC_08985.
* D-Fructose 1-phosphate <=> Glycerone phosphate + D-Glyceraldehyde (R02568, EC 4.1.2.13). Catalysed by fructose 1,6-bisphosphate aldolase/phosphatase: PFC_02205; fructose-bisphosphate aldolase, class I: PFC_08800.
* GDP-mannose => 2-(alpha-D-Mannosyl)-3-phosphoglycerate. GDP-mannose + 3-Phospho-D-glycerate <=> GDP + 2-(alpha-D-Mannosyl)-3-phosphoglycerate (R05768, EC 2.4.1.217). Catalysed by mannosyl-3-phosphoglycerate synthase: PFC_02085.
* 2-(alpha-D-Mannosyl)-3-phosphoglycerate => 2-O-(alpha-D-Mannosyl)-D-glycerate. 2-(alpha-D-Mannosyl)-3-phosphoglycerate + H2O <=> 2-O-(alpha-D-Mannosyl)-D-glycerate + Orthophosphate (R05790, EC 3.1.3.70). Catalysed by mannosyl-3-phosphoglycerate phosphatase: PFC_02080.
* L-Fuculose 1-phosphate => (S)-Lactaldehyde + Glycerone phosphate. L-Fuculose 1-phosphate <=> Glycerone phosphate + (S)-Lactaldehyde (R02262, EC 4.1.2.17). Catalysed by L-fuculose-phosphate aldolase: PFC_07665.

This pathway is Fructose and mannose metabolism - Pyrococcus furiosus COM1.
KEGG pathway pfi00051
Class: Metabolism > Carbohydrate metabolism

## Modules complete in this genome
* GDP-Man biosynthesis, Fru-6P => GDP-Man (M01000)
